Organism: Saccharomyces cerevisiae S288C
Source: YMDB

Proteins
Probable 1-acyl-sn-glycerol-3-phosphate acyltransferase (SLC1, YDL052C, P33333); Glycerol-3-phosphate O-acyltransferase 1 (GPT1, YBL011W, P32784); Glycerol-3-phosphate O-acyltransferase 2 (GPT2, YKR067W, P36148); Lysophospholipid acyltransferase (ALE1, YOR175C, Q08548); CDP-diacylglycerol--glycerol-3-phosphate 3-phosphatidyltransferase (PGS1, YCL004W, P25578); Phosphatidate cytidylyltransferase (CDS1, YBR029C, P38221); Cardiolipin synthase (CRD1, YDL142C, Q07560); Lipase 5 (TGL5, YOR081C, Q12043); Lipase 4 (TGL4, YKR089C, P36165); Phosphatidylglycerophosphatase GEP4, mitochondrial (GEP4, YHR100C, P38812); Taz1p (N1NWI7); Cld1p (N1P9W4); Mitochondrial distribution and morphology protein 35 (MDM35, YKL053C-A, O60200); Mitochondrial distribution and morphology protein 10 (MDM10, YAL010C, P18409); Maintenance of mitochondrial morphology protein 1 (MMM1, YLL006W, P41800); Mitochondrial distribution and morphology protein 34 (MDM34, YGL219C, P53083); Phosphatidate cytidylyltransferase, mitochondrial (TAM41, YGR046W, P53230); Protein UPS1, mitochondrial (UPS1, YLR193C, Q05776); Lysophosphatidic acid:oleoyl-CoA acyltransferase 1 (LOA1, YPR139C, Q06508); Mitochondrial distribution and morphology protein 12 (MDM12, YOL009C, Q92328)

Metabolites
Coenzyme A; Glycerol 3-phosphate; Pyrophosphate; LPA(16:0/0:0); Cytidine triphosphate; Palmityl-CoA; Dihydroxyacetone phosphate; Cytidine monophosphate; NADPH; NADP; hexadec-2-enoyl-CoA; palmitoyl-CoA; hydron; water; phosphate; PA(16:0/16:1(9Z)); CL(15:0/15:0/16:1(11Z)/18:1(9Z)); 1-MLCL(0:0/16:0/16:0/16:0); 2-MLCL(16:0/16:0/16:0/0:0); CDP-DG(15:0/15:0); CDP-DG(16:1(11Z)/18:1(9Z)); PA(15:0/15:0); PGP(15:0/15:0); PG(15:0/15:0); Glycerone phosphate

Reactions of these enzymes among the pathway's metabolites
1. PA(15:0/15:0) + Hydrogen Ion + Cytidine triphosphate => Pyrophosphate + CDP-DG(15:0/15:0); enzyme: Phosphatidate cytidylyltransferase (CDS1), Phosphatidate cytidylyltransferase, mitochondrial (TAM41)
2. CDP-DG(15:0/15:0) + Glycerol 3-phosphate => PGP(15:0/15:0) + Hydrogen Ion + Cytidine monophosphate; enzyme: CDP-diacylglycerol--glycerol-3-phosphate 3-phosphatidyltransferase (PGS1)
3. PGP(15:0/15:0) + Water => Phosphate + PG(15:0/15:0); enzyme: Phosphatidylglycerophosphatase GEP4, mitochondrial (GEP4)
4. PG(15:0/15:0) + CDP-DG(16:1(11Z)/18:1(9Z)) => Cytidine monophosphate + Hydrogen Ion + CL(15:0/15:0/16:1(11Z)/18:1(9Z)); enzyme: Cardiolipin synthase (CRD1)
5. CL(15:0/15:0/16:1(11Z)/18:1(9Z)) => 1-MLCL(0:0/16:0/16:0/16:0); enzyme: Cld1p (N1P9W4)
6. 2-MLCL(16:0/16:0/16:0/0:0) => CL(15:0/15:0/16:1(11Z)/18:1(9Z)); enzyme: Taz1p (N1NWI7)

Pathway: Cardiolipin Biosynthesis CL(15:0/15:0/16:1(11Z)/18:1(9Z)) (PW011421)